Pathway: Selenocompound metabolism - Marinobacter sp. CP1
KEGG pathway mari00450
Organism: Marinobacter sp. CP1 (Prokaryotes > Bacteria > other Gammaproteobacteria > Marinobacter)
Genes are placed on KEGG's reference pathway by orthology. The organism may not use every step.
Only part of this genome's gene assignments is listed here.
Class: Metabolism > Metabolism of other amino acids

Reactions
- L-Selenocysteine => L-Alanine + Hydrogen selenide. L-Selenocysteine + Reduced acceptor <=> Hydrogen selenide + L-Alanine + Acceptor (R03599, EC 4.4.1.16). Catalysed by cysteine desulfurase / selenocysteine lyase: ACP86_05325.
- Hydrogen selenide => Selenophosphoric acid. ATP + Hydrogen selenide + H2O <=> AMP + Selenophosphoric acid + Orthophosphate (R03595, EC 2.7.9.3). Catalysed by selenide, water dikinase: ACP86_20995.
- Selenate => Adenylyl selenate. ATP + Selenate <=> Diphosphate + Adenylyl selenate (R04929, EC 2.7.7.4). Catalysed by sulfate adenylyltransferase subunit 1: ACP86_02260, ACP86_02680; sulfate adenylyltransferase subunit 2: ACP86_02265, ACP86_02675.
- L-Selenocystathionine => Selenohomocysteine. L-Selenocystathionine + H2O <=> Selenohomocysteine + Ammonia + Pyruvate (R04941, EC 4.4.1.13). Catalysed by cysteine-S-conjugate beta-lyase: ACP86_08300.
- Selenohomocysteine => L-Selenomethionine. Selenohomocysteine + 5-Methyltetrahydropteroyltri-L-glutamate <=> L-Selenomethionine + Tetrahydropteroyltri-L-glutamate (R09365, EC 2.1.1.13, 2.1.1.14). Catalysed by 5-methyltetrahydrofolate--homocysteine methyltransferase: ACP86_21350; 5-methyltetrahydropteroyltriglutamate--homocysteine methyltransferase: ACP86_13395.
- L-Selenomethionine => Selenomethionyl-tRNA(Met). ATP + L-Selenomethionine + tRNA(Met) <=> AMP + Diphosphate + Selenomethionyl-tRNA(Met) (R04773, EC 6.1.1.10). Catalysed by methionyl-tRNA synthetase: metG (ACP86_17470).
- Selenite => Hydrogen selenide. Hydrogen selenide + 3 NADP+ + 3 H2O <=> Selenite + 3 NADPH + 5 H+ (R03596, EC 1.8.1.9). Catalysed by thioredoxin reductase (NADPH): ACP86_00530.
- Methylselenic acid => Methaneselenol. 2 NADPH + 2 H+ + Methylselenic acid <=> 2 NADP+ + 2 H2O + Methaneselenol (R09372, EC 1.8.1.9). Catalysed by thioredoxin reductase (NADPH): ACP86_00530.
